One subsystem of unknown_taxon_SEED_model (freiburgermsu/CommScores), a genome-scale metabolic model of an organism or community that the file does not name: 12 reactions and 15 genes.
The model file names no subsystems; reactions are grouped by the subsystem or pathway that their identifiers have in BiGG, VMH, KEGG or MetaCyc, so a group may be only a fragment of its pathway.

- NADPH + H+ + 1-Hydroxy-2-methyl-2-butenyl 4-diphosphate -> H2O + NADP + DMAPP in the cytosol. dimethyallyl diphosphate:NADP+ oxidoreductase (EC 1.17.1.2), encoded by LA_S10_assembly.RAST.CDS.1999 or LA_S10_assembly.RAST.CDS.1999_mRNA.
- Isopentenyldiphosphate <-> DMAPP in the cytosol. Isopentenyl-diphosphate delta3-delta2-isomerase (EC 5.3.3.2), encoded by LA_S10_assembly.RAST.CDS.2674 or LA_S10_assembly.RAST.CDS.2674_mRNA.
- Isopentenyldiphosphate + DMAPP -> PPi + H+ + Geranyldiphosphate in the cytosol. Dimethylallyl-diphosphate:isopentenyl-diphosphate (EC 2.5.1.1), encoded by LA_S10_assembly.RAST.CDS.1100.
- Isopentenyldiphosphate + Geranyldiphosphate -> PPi + H+ + Farnesyldiphosphate in the cytosol. Geranyl-diphosphate:isopentenyl-diphosphate geranyltrans-transferase (EC 2.5.1.10), encoded by LA_S10_assembly.RAST.CDS.1100.
- 5 Isopentenyldiphosphate + Farnesyldiphosphate -> 5 PPi + 5 H+ + Farnesylfarnesylgeraniol in the cytosol. 2E 6E farnesyl diphosphate isopentenyl diphosphate farnesyltranstransferase adding 5 isopentenyl units (EC 2.5.1.90), encoded by LA_S10_assembly.RAST.CDS.3018 or LA_S10_assembly.RAST.CDS.3018_mRNA.
- NADP + 2-C-methyl-D-erythritol4-phosphate <-> NADPH + H+ + 1-deoxy-D-xylulose5-phosphate in the cytosol. 1-Deoxy-D-xylulose-5-phosphate isomeroreductase (EC 1.1.1.267), encoded by LA_S10_assembly.RAST.CDS.1875 or LA_S10_assembly.RAST.CDS.1875_mRNA.
- NADH + H+ + 1-Hydroxy-2-methyl-2-butenyl 4-diphosphate -> H2O + NAD + DMAPP in the cytosol. 1-hydroxy-2-methyl-2-(E)-butenyl 4-diphosphate reductase (dmpp) (EC 1.17.1.2), encoded by (LA_S10_assembly.RAST.CDS.1999 or LA_S10_assembly.RAST.CDS.1999_mRNA) or LA_S10_assembly.RAST.CDS.1999.
- NADH + H+ + 1-Hydroxy-2-methyl-2-butenyl 4-diphosphate -> H2O + NAD + Isopentenyldiphosphate in the cytosol. isopentenyl diphosphate NAD plus oxidoreductase (EC 1.17.1.2), encoded by LA_S10_assembly.RAST.CDS.1999 or LA_S10_assembly.RAST.CDS.1999_mRNA.
- CTP + 2-C-methyl-D-erythritol4-phosphate -> PPi + 4--cytidine5-diphospho-2-C-methyl-D-erythritol in the cytosol. CTP: 2-C-Methyl-D-erythritol 4-phosphate cytidylyltransferase (EC 2.7.7.60), encoded by LA_S10_assembly.RAST.CDS.2772 or LA_S10_assembly.RAST.CDS.2772_mRNA.
- ATP + 4--cytidine5-diphospho-2-C-methyl-D-erythritol -> ADP + H+ + 2-phospho-4--cytidine5-diphospho-2-C-methyl-D-erythritol in the cytosol. ATP 4 Cytidine 5 diphospho 2 C methyl D erythritol 2 phosphotransferase (EC 2.7.1.148), encoded by LA_S10_assembly.RAST.CDS.1595 or LA_S10_assembly.RAST.CDS.1595_mRNA.
- 2-phospho-4--cytidine5-diphospho-2-C-methyl-D-erythritol <-> CMP + 2-C-methyl-D-erythritol2-4-cyclodiphosphate in the cytosol. 2 Phospho 4 cytidine 5 diphospho 2 C methyl D erythritol CMP lyase cyclizing (EC 4.6.1.12), encoded by LA_S10_assembly.RAST.CDS.2773 or LA_S10_assembly.RAST.CDS.2773_mRNA.
- NADPH + H+ + 1-Hydroxy-2-methyl-2-butenyl 4-diphosphate -> H2O + NADP + Isopentenyldiphosphate in the cytosol. isopentenyl-diphosphate:NAD(P)+ oxidoreductase (EC 1.17.1.2), encoded by (LA_S10_assembly.RAST.CDS.1999 or LA_S10_assembly.RAST.CDS.1999_mRNA) or LA_S10_assembly.RAST.CDS.1999.

Subsystem: Terpenoid backbone biosynthesis